Cardiolipin Biosynthesis CL(i-13:0/i-15:0/i-22:0/i-24:0) (SMP0058168, PW059093)

Organism: Homo sapiens
Category: Metabolite Pathway / Disease

Summary:
Cardiolipin (CL) is an important component of the inner mitochondrial membrane where it constitutes about 20% of the total lipid composition. It is essential for the optimal function of numerous enzymes that are involved in mitochondrial energy metabolism. (Wikipedia) Cardiolipin biosynthesis occurs mainly in the mitochondria, but there also exists an alternative synthesis route for CDP-diacylglycerol that takes place in the endoplasmic reticulum. This second route may supplement this pathway. All membrane-localized enzymes are coloured dark green in the image. First, dihydroxyacetone phosphate (or glycerone phosphate) from glycolysis is used by the cytosolic enzyme glycerol-3-phosphate dehydrogenase [NAD(+)] to synthesize sn-glycerol 3-phosphate. Second, the mitochondrial outer membrane enzyme glycerol-3-phosphate acyltransferase esterifies an acyl-group to the sn-1 position of sn-glycerol 3-phosphate to form 1-acyl-sn-glycerol 3-phosphate (lysophosphatidic acid or LPA). Third, the enzyme 1-acyl-sn-glycerol-3-phosphate acyltransferase converts LPA into phosphatidic acid (PA or 1,2-diacyl-sn-glycerol 3-phosphate) by esterifying an acyl-group to the sn-2 position of the glycerol backbone. PA is then transferred to the inner mitochondrial membrane to continue cardiolipin synthesis. Fourth, magnesium-dependent phosphatidate cytidylyltransferase catalyzes the conversion of PA into CDP-diacylglycerol. Fifth, CDP-diacylglycerol--glycerol-3-phosphate 3-phosphatidyltransferase synthesizes phosphatidylglycerophosphate (PGP). Sixth, phosphatidylglycerophosphatase and protein-tyrosine phosphatase dephosphorylates PGP to form phosphatidylglycerol (PG). Last, cardiolipin synthase catalyzes the synthesis of cardiolipin by transferring a phosphatidyl group from a second CDP-diacylglycerol to PG. It requires a divalent metal cation cofactor. Newly synthesized cardiolipins undergo remodeling, a process carried out by the enzyme tafazzin. A mutated tafazzin gene disrupts this post-synthetic remodeling and causes Barth syndrome (BTHS), an X-linked human disease (PMID: 16973164). BTHS patients seem to lack acyl specificity and consequently, many potential cardiolipin species can exist (PMID: 16226238).

Steps:
1. NADH + Dihydroxyacetone phosphate + Hydrogen Ion => NAD + Glycerol 3-phosphate; catalysed by Glycerol-3-phosphate dehydrogenase [NAD(+)], cytoplasmic (GPD1)
2. Isotridecanoyl-CoA + Glycerol 3-phosphate => Coenzyme A + LPA(i-13:0/0:0); catalysed by Glycerol-3-phosphate acyltransferase 1, mitochondrial (GPAM)
3. LPA(i-13:0/0:0) + Isopentadecanoyl-CoA => Coenzyme A + PA(i-13:0/i-15:0); catalysed by 1-acyl-sn-glycerol-3-phosphate acyltransferase epsilon (AGPAT5)
4. PA(i-13:0/i-15:0) + Cytidine triphosphate => CDP-DG(i-13:0/i-15:0) + Pyrophosphate; catalysed by Phosphatidate cytidylyltransferase 2 (CDS2); EC 2.7.7.41
5. CDP-DG(i-13:0/i-15:0) + Glycerol 3-phosphate => Cytidine monophosphate + PGP(i-13:0/i-15:0); catalysed by CDP-diacylglycerol--glycerol-3-phosphate 3-phosphatidyltransferase, mitochondrial (PGS1); EC 2.7.8.5
6. Water + PGP(i-13:0/i-15:0) => PG(i-13:0/i-15:0) + Phosphate; catalysed by Phosphatidylglycerophosphatase and protein-tyrosine phosphatase 1 (PTPMT1)
7. PG(i-13:0/i-15:0) + CDP-DG(i-22:0/i-24:0) => Cytidine monophosphate + CL(i-13:0/i-15:0/i-22:0/i-24:0); catalysed by Cardiolipin synthase (CRLS1)

Linked pathways:
Glycolysis via Dihydroxyacetone phosphate

Proteins:
Phosphatidate cytidylyltransferase 2 (CDS2, O95674); Cardiolipin synthase (CRLS1, Q9UJA2); CDP-diacylglycerol--glycerol-3-phosphate 3-phosphatidyltransferase, mitochondrial (PGS1, Q32NB8); Glycerol-3-phosphate acyltransferase 1, mitochondrial (GPAM, Q9HCL2); Glycerol-3-phosphate dehydrogenase [NAD(+)], cytoplasmic (GPD1, P21695); Phosphatidylglycerophosphatase and protein-tyrosine phosphatase 1 (PTPMT1, Q8WUK0); 1-acyl-sn-glycerol-3-phosphate acyltransferase epsilon (AGPAT5, Q9NUQ2)

Metabolites:
CDP-DG(i-13:0/i-15:0); CDP-DG(i-22:0/i-24:0); CL(i-13:0/i-15:0/i-22:0/i-24:0); Coenzyme A; Cytidine monophosphate; Cytidine triphosphate; Dihydroxyacetone phosphate; Glycerol 3-phosphate; Hydrogen Ion; Isopentadecanoyl-CoA; Isotridecanoyl-CoA; LPA(i-13:0/0:0); NAD; NADH; PA(i-13:0/i-15:0); PG(i-13:0/i-15:0); PGP(i-13:0/i-15:0); Phosphate; Pyrophosphate; Water

References:
PMID 16678169, PMID 21173190, PMID 22409430, PMID 18238778, PMID 16460752, PMID 24549054, PMID 7772607, PMID 14702039, PMID 17974005